AGORA2 Escherichia coli STEC H 1 8: CoA synthesis
Organism: Escherichia coli STEC H 1 8
12 reactions and 10 genes.

1. 3-methyl-2-oxobutanoate hydroxymethyltransferase (MOHMT), EC 2.1.2.11
   3-methyl-2-oxobutanoate + H2O + 5,10-Methylenetetrahydrofolate → 2-Dehydropantoate + 5,6,7,8-Tetrahydrofolate  (cytosol)
   Genes: 754088.3.96.peg

2. 2-dehydropantoate 2-reductase (DPR), EC 1.1.1.169
   2-Dehydropantoate + H+ + NADPH → NADP+ + (R)-Pantoate  (cytosol)
   Genes: 754088.3.422.peg

3. pantothenate synthase (PANTS), EC 6.3.2.1
   beta-alanine + ATP + (R)-Pantoate → AMP + H+ + (R)-Pantothenate + Diphosphate  (cytosol)
   Genes: 754088.3.95.peg

4. Pantothenate Kinase (PNTK), EC 2.7.1.33
   ATP + (R)-Pantothenate → D-4-Phosphopantothenate + ADP + H+  (cytosol)
   Genes: 754088.3.4791_7.peg

5. Phosphopantothenate-Cysteine Ligase (PPNCL3), EC 6.3.2.-, 6.3.2.5
   D-4-Phosphopantothenate + ATP + L-cysteine → N-((R)-4-Phosphopantothenoyl)-L-cysteine + AMP + H+ + Diphosphate  (cytosol)
   Genes: ECSTECH18_RS07540

6. Phosphopantothenoylcysteine Decarboxylase (PPCDC), EC 4.1.1.36
   N-((R)-4-Phosphopantothenoyl)-L-cysteine + H+ → CO2 + Pantetheine 4-phosphate  (cytosol)
   Genes: 754088.3.4388.peg

7. Phosphopantetheine Adenylyltransferase (Ec 2.7.7.3) (PTPAT)
   ATP + H+ + Pantetheine 4-phosphate → Dephospho-CoA + Diphosphate  (cytosol)
   Genes: 754088.3.4383_15.peg

8. Dephospho Coenzyme A Kinase (DPCOAK), EC 2.7.1.24
   ATP + Dephospho-CoA → ADP + CoA + H+  (cytosol)
   Genes: 754088.3.65_12.peg

9. ATP:Pantothenate 4-Phosphotransferase (r0578), EC 2.7.1.33
   ATP + pantetheine ⇌ ADP + H+ + Pantetheine 4-phosphate  (cytosol)
   Genes: 754088.3.4791_7.peg

10. (R)-4-Phosphopantothenate:L-Cysteine Ligase Ec:6.3.2.5 (r0671)
   D-4-Phosphopantothenate + CTP + L-cysteine → N-((R)-4-Phosphopantothenoyl)-L-cysteine + CMP + H+ + Diphosphate  (cytosol)
   Genes: 754088.3.4388.peg

11. acyl-carrier protein synthase (ACPS1), EC 2.7.8.7
   apoprotein + CoA → acyl carrier protein + H+ + adenosine 3,5-bismonophosphate(4-)  (cytosol)
   Genes: ECSTECH18_RS21035

12. [acyl-carrier-protein] phosphodiesterase (ACPpds), EC 3.1.4.14
   acyl carrier protein + H2O → apoprotein + H+ + Pantetheine 4-phosphate  (cytosol)
   Genes: ECSTECH18_RS10865